Pathway: Arginine biosynthesis - Campylobacter jejuni subsp. jejuni NCTC 11168-BN148
KEGG pathway cjb00220
Organism: Campylobacter jejuni subsp. jejuni NCTC 11168-BN148 (Prokaryotes > Bacteria > Campylobacterota > Campylobacter)
Projected from a reference pathway through KEGG orthologs, so not all of it need apply to this organism.
Class: Metabolism > Amino acid metabolism

[Arginine biosynthesis, ornithine => arginine (module M00844, complete in this genome)]
Step 1: Carbamoyl phosphate + L-Ornithine => L-Citrulline. Carbamoyl phosphate + L-Ornithine <=> Orthophosphate + L-Citrulline (R01398, EC 2.1.3.3). Catalysed by ornithine carbamoyltransferase: argF (BN148_0994c).
Step 2: L-Citrulline + L-Aspartate => N-(L-Arginino)succinate. ATP + L-Citrulline + L-Aspartate <=> AMP + Diphosphate + N-(L-Arginino)succinate (R01954, EC 6.3.4.5). Catalysed by argininosuccinate synthase: argG (BN148_0665c).
Step 3: N-(L-Arginino)succinate => L-Arginine + Fumarate. N-(L-Arginino)succinate <=> Fumarate + L-Arginine (R01086, EC 4.3.2.1). Catalysed by argininosuccinate lyase: argH (BN148_0931c).

[Arginine biosynthesis, glutamate => acetylcitrulline => arginine (module M00845, partly present)]
Step 1: L-Glutamate => N-Acetyl-L-glutamate. Acetyl-CoA + L-Glutamate <=> CoA + N-Acetyl-L-glutamate (R00259, EC 2.3.1.1). Catalysed by N-acetylglutamate synthase: BN148_0225.
Step 2: N-Acetyl-L-glutamate => N-Acetyl-L-glutamate 5-phosphate. ATP + N-Acetyl-L-glutamate <=> ADP + N-Acetyl-L-glutamate 5-phosphate (R02649, EC 2.7.2.8). Catalysed by acetylglutamate kinase: argB (BN148_0226).
Step 3: N-Acetyl-L-glutamate 5-phosphate => N-Acetyl-L-glutamate 5-semialdehyde. N-Acetyl-L-glutamate 5-semialdehyde + Orthophosphate + NADP+ <=> N-Acetyl-L-glutamate 5-phosphate + NADPH + H+ (R03443, EC 1.2.1.38). Catalysed by N-acetyl-gamma-glutamyl-phosphate reductase: argC (BN148_0224).
Step 4: N-Acetyl-L-glutamate 5-semialdehyde => N-Acetylornithine. N-Acetylornithine + 2-Oxoglutarate <=> N-Acetyl-L-glutamate 5-semialdehyde + L-Glutamate (R02283, EC 2.6.1.11). Catalysed by acetylornithine/N-succinyldiaminopimelate aminotransferase: argD (BN148_0227).
Step 5: N-Acetylornithine + Carbamoyl phosphate => N-Acetyl-L-citrulline. Reaction R07245. No gene is listed for this step.
Step 6: N-Acetyl-L-citrulline => L-Citrulline. Reaction R09107. No gene is listed for this step.
Step 7: L-Citrulline + L-Aspartate => N-(L-Arginino)succinate. Reaction R01954 (argG), as in step 2 of module M00844.
Step 8: N-(L-Arginino)succinate => L-Arginine + Fumarate. Reaction R01086 (argH), as in step 3 of module M00844.

[Ornithine-ammonia cycle (module M00978, partly present)]
Step 1: Ammonia => L-Glutamine. ATP + L-Glutamate + Ammonia <=> ADP + Orthophosphate + L-Glutamine (R00253, EC 6.3.1.2). Catalysed by glutamine synthetase: glnA (BN148_0699c).
Step 2: L-Glutamine => Carbamoyl phosphate. 2 ATP + L-Glutamine + HCO3- + H2O <=> 2 ADP + Orthophosphate + L-Glutamate + Carbamoyl phosphate (R00575, EC 6.3.5.5). Catalysed by carbamoyl-phosphate synthase large subunit: carB (BN148_0279); carbamoyl-phosphate synthase small subunit: carA (BN148_1494c).
Step 3: Carbamoyl phosphate => L-Citrulline. Reaction R01398 (argF), as in step 1 of module M00844.
Step 4: L-Citrulline => N-(L-Arginino)succinate. Reaction R01954 (argG), as in step 2 of module M00844.
Step 5: N-(L-Arginino)succinate => L-Arginine. Reaction R01086 (argH), as in step 3 of module M00844.
Step 6: L-Arginine => CO2 + Ammonia. Reaction R13308. No gene is listed for this step.

[Further reactions]
  L-Glutamine => Ammonia. L-Glutamine + H2O <=> L-Glutamate + Ammonia (R00256, EC 3.5.1.2, 6.3.5.5). Catalysed by carbamoyl-phosphate synthase large subunit: carB; carbamoyl-phosphate synthase small subunit: carA; phosphoribosylformylglycinamidine synthase subunit PurQ / glutaminase: purQ (BN148_0514).
  2-Oxoglutarate => L-Glutamate. L-Aspartate + 2-Oxoglutarate <=> Oxaloacetate + L-Glutamate (R00355, EC 2.6.1.1). Catalysed by aspartate aminotransferase: aspB (BN148_0762c).

[Modules complete in this genome]
  Arginine biosynthesis, ornithine => arginine (M00844)
